One subsystem of MGYG000314960.gff (ParkinsonLab/ChickenGIT_modeling), a genome-scale metabolic model of an organism or community that the file does not name: 5 reactions and 1 gene.

1. alpha-D-Glucose 1-phosphate 1,6-phosphomutase, EC 5.4.2.2, 2.7.5.1
   Glucose-1-phosphate <-> D-glucose-6-phosphate  (cytosol)
   Genes: MGYG000314960_13_7391_6063
   KEGG R08639; MetaNetX MNXR102548

2. D-Ribose 1,5-phosphomutase, EC 5.4.2.2, 2.7.5.1
   Ribose 1-phosphate <-> ribose-5-phosphate  (cytosol)
   Genes: MGYG000314960_13_7391_6063
   MetaNetX MNXR106810

3. alpha-D-Hexose 1-phosphate 1,6-phosphomutase, EC 5.4.2.2, 2.7.5.1
   alpha-D-Hexose 1-phosphate <-> alpha-D-Hexose 6-phosphate  (cytosol)
   Genes: MGYG000314960_13_7391_6063
   KEGG R03319; MetaNetX MNXR108091

4. alpha-D-glucose 1,6-phosphomutase, EC 5.4.2.2, 2.7.5.1
   Glucose-1-phosphate <-> beta-D-Glucose 6-phosphate  (cytosol)
   Genes: MGYG000314960_13_7391_6063

5. D-Ribose 1,5-phosphomutase, EC 5.4.2.2, 2.7.5.1
   Ribose 1-phosphate <-> alpha-D-Ribose 5-phosphate  (cytosol)
   Genes: MGYG000314960_13_7391_6063

Subsystem: sucrose degradation IV (sucrose phosphorylase)